Gut microbiome atlas model msp_1351: Aminoacyl-tRNA biosynthesis
Organism: Clostridium celatum (metagenomic species pangenome msp_1351)
16 reactions.
The model file names no subsystems; reactions are grouped by the subsystem or pathway that their identifiers have in BiGG, VMH, KEGG or MetaCyc, so a group may be only a fragment of its pathway.

1. L-Tyrosine:tRNA(Tyr) ligase (AMP-forming) (rxn06280), EC 6.1.1.1
   ATP + H+ + L-Tyrosine + tRNA(Tyr) -> PPi + AMP + L-Tyrosyl-tRNA(Tyr)  (cytosol)

2. L-Alanine:tRNA(Ala) ligase (AMP-forming) (rxn06300), EC 6.1.1.7
   ATP + L-Alanine + H+ + tRNA(Ala) -> PPi + AMP + L-Alanyl-tRNA  (cytosol)

3. L-Arginine:tRNA(Arg) ligase (AMP-forming) (rxn06432), EC 6.1.1.19
   ATP + L-Arginine + H+ + tRNA(Arg) -> PPi + AMP + L-Arginyl-tRNA  (cytosol)

4. L-Asparagine:tRNA(Asn) ligase (AMP-forming) (rxn06434), EC 6.1.1.22
   ATP + H+ + L-Asparagine + tRNA(Asn) -> PPi + AMP + Asn-tRNA(Asn)  (cytosol)

5. L-Cysteine:tRNA(Cys) ligase (AMP-forming) (rxn06435), EC 6.1.1.16
   ATP + H+ + L-Cysteine + tRNA(Cys) -> PPi + AMP + L-Cysteinyl-tRNA(Cys)  (cytosol)

6. L-Glutamine:tRNA(Gln) ligase (AMP-forming) (rxn06437), EC 6.1.1.18
   ATP + L-Glutamine + H+ + tRNA(Gln) -> PPi + AMP + Gln-tRNA(Gln)  (cytosol)

7. Glycine:tRNA(Gly) ligase (AMP-forming) (rxn06438), EC 6.1.1.14
   ATP + Glycine + H+ + tRNA(Gly) -> PPi + AMP + Glycyl-tRNA(Gly)  (cytosol)

8. L-Isoleucine:tRNA(Ile) ligase (AMP-forming) (rxn06440), EC 6.1.1.5
   ATP + H+ + L-Isoleucine + tRNA(Ile) -> PPi + AMP + L-Isoleucyl-tRNA(Ile)  (cytosol)

9. L-Leucine:tRNA(Leu) ligase (AMP-forming) (rxn06441), EC 6.1.1.4
   ATP + H+ + L-Leucine + tRNA(Leu) -> PPi + AMP + L-Leucyl-tRNA  (cytosol)

10. L-Methionine:tRNAMet ligase (AMP-forming) (rxn06443), EC 6.1.1.10
   ATP + L-Methionine + H+ + tRNA(Met) -> PPi + AMP + L-Methionyl-tRNA  (cytosol)

11. L-Phenylalanine:tRNA(Ala) ligase (AMP-forming) (rxn06444), EC 6.1.1.20
   ATP + L-Phenylalanine + H+ + tRNA(Phe) -> PPi + AMP + L-Phenylalanyl-tRNA(Phe)  (cytosol)

12. L-Proline:tRNA(Pro) ligase (AMP-forming) (rxn06445), EC 6.1.1.15
   ATP + H+ + L-Proline + tRNA(Pro) -> PPi + AMP + L-Prolyl-tRNA(Pro)  (cytosol)

13. L-Threonine:tRNA(Thr) ligase (AMP-forming) (rxn06447), EC 6.1.1.3
   ATP + L-Threonine + tRNA(Thr) -> PPi + AMP + L-Threonyl-tRNA(Thr)  (cytosol)

14. L-Tryptophan -tRNA(Trp) ligase (AMP-forming) (rxn06448), EC 6.1.1.2
   ATP + L-Tryptophan + H+ + tRNA(Trp) -> PPi + AMP + L-Tryptophanyl-tRNA(Trp)  (cytosol)

15. L-Valine:tRNAVal ligase (AMP-forming) (rxn06449), EC 6.1.1.9
   ATP + H+ + L-Valine + tRNA(Val) -> PPi + AMP + L-Valyl-tRNA(Val)  (cytosol)

16. L-Aspartate:tRNA(Asp) ligase (AMP-forming) (rxn06936), EC 6.1.1.12, 6.1.1.23
   ATP + L-Aspartate + H+ + tRNA(Asp) -> PPi + AMP + L-Aspartyl-tRNA(Asp)  (cytosol)